Path2Models BMID000000141061: Glycerolipid metabolism
Organism: Chlamydia trachomatis serovar A (strain HAR-13 / ATCC VR-571B)
2 reactions and 7 genes.
The model assigns no subsystems; reactions are grouped by the KEGG pathway of their KEGG reaction, so a group may be only a fragment of its pathway. Arrows are two-way because the pipeline did not curate directions.

- a 1,2-diacylglycerol-3-phosphate + CoA <-> 1-acyl-sn-glycerol 3-phosphate + acyl-CoA in the intracellular. acyl-CoA:1-acyl-sn-glycerol-3-phosphate 2-O-acyltransferase (EC 2.3.1.51), encoded by CTA_0495 or CTA_0845 or MetaCyc_GJU4_480_MONOMER or MetaCyc_GJU4_824_MONOMER.
- CoA + 1-acyl-sn-glycerol 3-phosphate <-> acyl-CoA + sn-glycerol 3-phosphate(2-) in the intracellular. acyl-CoA:sn-glycerol-3-phosphate 1-O-acyltransferase (EC 2.3.1.15), encoded by CTA_0879 or CTA_0883 or MetaCyc_GJU4_858_MONOMER.